phytyl diphosphate biosynthesis in Mycolicibacterium flavescens
Subsystem of 1776.13 (emmamglass/ProbioticsAndWomensHealth), a genome-scale metabolic model of Mycolicibacterium flavescens. It holds 3 reactions and 1 gene.
The model file names no subsystems; reactions are grouped by the subsystem or pathway that their identifiers have in BiGG, VMH, KEGG or MetaCyc, so a group may be only a fragment of its pathway.
Gene identifiers with a prefix, such as rpd:RPD_3745, appear to be sequence matches in KEGG and can belong to other species.

1. RXN-7658 (rxn24354_c), EC 1.3.1.-
   NADPH + H+ + Geranylgeranyl diphosphate <=> Dihydrogeranylgeranyl diphosphate + NADP  (cytosol)
   Genes: rpd:RPD_3745

2. RXN-7659 (rxn24355_c), EC 1.3.1.-
   NADPH + H+ + Dihydrogeranylgeranyl diphosphate <=> NADP + Tetrahydrogeranylgeranyl diphosphate  (cytosol)
   Genes: rpd:RPD_3745

3. RXN-7660 (rxn24356_c), EC 1.3.1.-
   Tetrahydrogeranylgeranyl diphosphate + NADPH + H+ <=> NADP + Phytyl diphosphate  (cytosol)
   Genes: rpd:RPD_3745